Pathway: Biosynthesis of secondary metabolites - Micromonospora halotolerans (part 1 of 3)
KEGG pathway mhaw01110
Organism: Micromonospora halotolerans (Prokaryotes > Bacteria > Actinomycetota > Micromonospora)
The steps and any description are KEGG's general ones. This genome's genes are matched to them by orthology.
Class: Pathway map

Valine/isoleucine biosynthesis, pyruvate => valine / 2-oxobutanoate => isoleucine (module M00019, complete in this genome)
Step 1: Pyruvate <=> (S)-2-Acetolactate. (S)-2-Acetolactate + CO2 <=> 2 Pyruvate (R00226, EC 2.2.1.6). Catalysed by acetolactate synthase I/II/III large subunit: RMN56_04980; acetolactate synthase I/III small subunit: ilvN (RMN56_04975).
Step 2: (S)-2-Acetolactate <=> 3-Hydroxy-3-methyl-2-oxobutanoic acid (R05071, EC 1.1.1.86). Catalysed by ketol-acid reductoisomerase: ilvC (RMN56_04970).
Step 3: 3-Hydroxy-3-methyl-2-oxobutanoic acid <=> (R)-2,3-Dihydroxy-3-methylbutanoate. (R)-2,3-Dihydroxy-3-methylbutanoate + NADP+ <=> 3-Hydroxy-3-methyl-2-oxobutanoic acid + NADPH + H+ (R04440, EC 1.1.1.86). Catalysed by ketol-acid reductoisomerase: ilvC.
- Alternative to steps 2-3: (S)-2-Acetolactate => (R)-2,3-Dihydroxy-3-methylbutanoate. (R)-2,3-Dihydroxy-3-methylbutanoate + NADP+ <=> (S)-2-Acetolactate + NADPH + H+ (R04439, EC 1.1.1.86). Catalysed by ketol-acid reductoisomerase: ilvC.
Step 4: (R)-2,3-Dihydroxy-3-methylbutanoate <=> 3-Methyl-2-oxobutanoic acid. (R)-2,3-Dihydroxy-3-methylbutanoate <=> 3-Methyl-2-oxobutanoic acid + H2O (R04441, EC 4.2.1.9). Catalysed by dihydroxy-acid dehydratase: ilvD (RMN56_04990).
Step 5: 3-Methyl-2-oxobutanoic acid <=> L-Valine. L-Valine + 2-Oxoglutarate <=> 3-Methyl-2-oxobutanoic acid + L-Glutamate (R01214, EC 2.6.1.42). Catalysed by branched-chain amino acid aminotransferase: RMN56_04940.
Step 6: New starting compound: 2-Oxobutanoate <=> (S)-2-Aceto-2-hydroxybutanoate. Pyruvate + 2-Oxobutanoate <=> (S)-2-Aceto-2-hydroxybutanoate + CO2 (R08648, EC 2.2.1.6). Catalysed by acetolactate synthase I/II/III large subunit: RMN56_04980; acetolactate synthase I/III small subunit: ilvN.
Step 7: (S)-2-Aceto-2-hydroxybutanoate <=> (R)-3-Hydroxy-3-methyl-2-oxopentanoate (R05069, EC 1.1.1.86). Catalysed by ketol-acid reductoisomerase: ilvC.
Step 8: (R)-3-Hydroxy-3-methyl-2-oxopentanoate <=> (R)-2,3-Dihydroxy-3-methylpentanoate. (R)-2,3-Dihydroxy-3-methylpentanoate + NADP+ <=> (R)-3-Hydroxy-3-methyl-2-oxopentanoate + NADPH + H+ (R05068, EC 1.1.1.86). Catalysed by ketol-acid reductoisomerase: ilvC.
Step 9: (R)-2,3-Dihydroxy-3-methylpentanoate <=> (S)-3-Methyl-2-oxopentanoic acid. (R)-2,3-Dihydroxy-3-methylpentanoate <=> (S)-3-Methyl-2-oxopentanoic acid + H2O (R05070, EC 4.2.1.9). Catalysed by dihydroxy-acid dehydratase: ilvD.
Step 10: (S)-3-Methyl-2-oxopentanoic acid <=> L-Isoleucine. L-Isoleucine + 2-Oxoglutarate <=> (S)-3-Methyl-2-oxopentanoic acid + L-Glutamate (R02199, EC 2.6.1.42). Catalysed by branched-chain amino acid aminotransferase: RMN56_04940.

Histidine biosynthesis, PRPP => histidine (module M00026, complete in this genome)
Step 1: 5-Phospho-alpha-D-ribose 1-diphosphate <=> 1-(5-Phospho-D-ribosyl)-ATP. 1-(5-Phospho-D-ribosyl)-ATP + Diphosphate <=> ATP + 5-Phospho-alpha-D-ribose 1-diphosphate (R01071, EC 2.4.2.17). Catalysed by ATP phosphoribosyltransferase: hisG (RMN56_00195).
Step 2: 1-(5-Phospho-D-ribosyl)-ATP <=> Phosphoribosyl-AMP. 1-(5-Phospho-D-ribosyl)-ATP + H2O <=> Phosphoribosyl-AMP + Diphosphate (R04035, EC 3.6.1.31). Catalysed by phosphoribosyl-ATP pyrophosphohydrolase: RMN56_00200.
Step 3: Phosphoribosyl-AMP <=> 5-(5-Phospho-D-ribosylaminoformimino)-1-(5-phosphoribosyl)-imidazole-4-carboxamide. Phosphoribosyl-AMP + H2O <=> 5-(5-Phospho-D-ribosylaminoformimino)-1-(5-phosphoribosyl)-imidazole-4-carboxamide (R04037, EC 3.5.4.19). Catalysed by phosphoribosyl-AMP cyclohydrolase: hisI (RMN56_21165).
Step 4: 5-(5-Phospho-D-ribosylaminoformimino)-1-(5-phosphoribosyl)-imidazole-4-carboxamide <=> N-(5'-Phospho-D-1'-ribulosylformimino)-5-amino-1-(5''-phospho-D-ribosyl)-4-imidazolecarboxamide (R04640, EC 5.3.1.16). Catalysed by phosphoribosyl isomerase A: priA (RMN56_21050).
Step 5: N-(5'-Phospho-D-1'-ribulosylformimino)-5-amino-1-(5''-phospho-D-ribosyl)-4-imidazolecarboxamide <=> D-erythro-1-(Imidazol-4-yl)glycerol 3-phosphate. N-(5'-Phospho-D-1'-ribulosylformimino)-5-amino-1-(5''-phospho-D-ribosyl)-4-imidazolecarboxamide + L-Glutamine <=> D-erythro-1-(Imidazol-4-yl)glycerol 3-phosphate + 1-(5'-Phosphoribosyl)-5-amino-4-imidazolecarboxamide + L-Glutamate (R04558, EC 4.3.2.10). Catalysed by imidazole glycerol-phosphate synthase subunit HisF: hisF (RMN56_21075); imidazole glycerol-phosphate synthase subunit HisH: hisH (RMN56_21040).
Step 6: D-erythro-1-(Imidazol-4-yl)glycerol 3-phosphate <=> 3-(Imidazol-4-yl)-2-oxopropyl phosphate. D-erythro-1-(Imidazol-4-yl)glycerol 3-phosphate <=> 3-(Imidazol-4-yl)-2-oxopropyl phosphate + H2O (R03457, EC 4.2.1.19). Catalysed by imidazoleglycerol-phosphate dehydratase: hisB (RMN56_21030).
Step 7: 3-(Imidazol-4-yl)-2-oxopropyl phosphate <=> L-Histidinol phosphate. L-Histidinol phosphate + 2-Oxoglutarate <=> 3-(Imidazol-4-yl)-2-oxopropyl phosphate + L-Glutamate (R03243, EC 2.6.1.9). Catalysed by histidinol-phosphate aminotransferase: hisC (RMN56_13590), cobC (RMN56_17890), RMN56_21025.
Step 8: L-Histidinol phosphate <=> L-Histidinol. L-Histidinol phosphate + H2O <=> L-Histidinol + Orthophosphate (R03013, EC 3.1.3.15). Catalysed by histidinol-phosphatase: hisN (RMN56_16565), RMN56_27645.
Step 9: L-Histidinol <=> L-Histidinal. L-Histidinol + NAD+ <=> L-Histidinal + NADH + H+ (R03012, EC 1.1.1.23). Catalysed by histidinol dehydrogenase: hisD (RMN56_21020).
Step 10: L-Histidinal <=> L-Histidine. L-Histidinal + H2O + NAD+ <=> L-Histidine + NADH + H+ (R01163, EC 1.1.1.23). Catalysed by histidinol dehydrogenase: hisD.

Riboflavin biosynthesis, plants and bacteria, GTP => riboflavin/FMN/FAD (module M00125, complete in this genome)
Step 1: GTP <=> 2,5-Diamino-6-(5-phospho-D-ribosylamino)pyrimidin-4(3H)-one. GTP + 4 H2O <=> Formate + 2,5-Diamino-6-(5-phospho-D-ribosylamino)pyrimidin-4(3H)-one + 2 Orthophosphate (R00425, EC 3.5.4.25). Catalysed by GTP cyclohydrolase II: ribA (RMN56_23720); 3,4-dihydroxy 2-butanone 4-phosphate synthase / GTP cyclohydrolase II: RMN56_00235.
Step 2: 2,5-Diamino-6-(5-phospho-D-ribosylamino)pyrimidin-4(3H)-one <=> 5-Amino-6-(5'-phosphoribosylamino)uracil. 2,5-Diamino-6-(5-phospho-D-ribosylamino)pyrimidin-4(3H)-one + H2O <=> 5-Amino-6-(5'-phosphoribosylamino)uracil + Ammonia (R03459, EC 3.5.4.26). Catalysed by diaminohydroxyphosphoribosylaminopyrimidine deaminase / 5-amino-6-(5-phosphoribosylamino)uracil reductase: ribD (RMN56_00250).
Step 3: 5-Amino-6-(5'-phosphoribosylamino)uracil <=> 5-Amino-6-(5'-phospho-D-ribitylamino)uracil. 5-Amino-6-(5'-phospho-D-ribitylamino)uracil + NADP+ <=> 5-Amino-6-(5'-phosphoribosylamino)uracil + NADPH + H+ (R03458, EC 1.1.1.193). Catalysed by diaminohydroxyphosphoribosylaminopyrimidine deaminase / 5-amino-6-(5-phosphoribosylamino)uracil reductase: ribD.
Step 4: 5-Amino-6-(5'-phospho-D-ribitylamino)uracil <=> 5-Amino-6-(1-D-ribitylamino)uracil. 5-Amino-6-(5'-phospho-D-ribitylamino)uracil + H2O <=> 5-Amino-6-(1-D-ribitylamino)uracil + Orthophosphate (R07280, EC 3.1.3.104). Catalysed by FMN hydrolase / 5-amino-6-(5-phospho-D-ribitylamino)uracil phosphatase: RMN56_13645.
Step 5: New starting compound: D-Ribulose 5-phosphate <=> L-3,4-Dihydroxybutan-2-one 4-phosphate. D-Ribulose 5-phosphate <=> L-3,4-Dihydroxybutan-2-one 4-phosphate + Formate (R07281, EC 4.1.99.12). Catalysed by 3,4-dihydroxy 2-butanone 4-phosphate synthase / GTP cyclohydrolase II: RMN56_00235.
Step 6: 5-Amino-6-(1-D-ribitylamino)uracil + L-3,4-Dihydroxybutan-2-one 4-phosphate <=> 6,7-Dimethyl-8-(D-ribityl)lumazine. 5-Amino-6-(1-D-ribitylamino)uracil + L-3,4-Dihydroxybutan-2-one 4-phosphate <=> 6,7-Dimethyl-8-(D-ribityl)lumazine + 2 H2O + Orthophosphate (R04457, EC 2.5.1.78). Catalysed by 6,7-dimethyl-8-ribityllumazine synthase: ribH (RMN56_00230).
Step 7: 6,7-Dimethyl-8-(D-ribityl)lumazine <=> Riboflavin. 2 6,7-Dimethyl-8-(D-ribityl)lumazine <=> Riboflavin + 5-Amino-6-(1-D-ribitylamino)uracil (R00066, EC 2.5.1.9). Catalysed by riboflavin synthase: RMN56_00245.
Step 8: Riboflavin <=> FMN. ATP + Riboflavin <=> ADP + FMN (R00549, EC 2.7.1.26). Catalysed by riboflavin kinase / FMN adenylyltransferase: RMN56_04000.
Step 9: FMN <=> FAD. ATP + FMN <=> Diphosphate + FAD (R00161, EC 2.7.7.2). Catalysed by riboflavin kinase / FMN adenylyltransferase: RMN56_04000.

C5 isoprenoid biosynthesis, non-mevalonate pathway (module M00096, complete in this genome)
Step 1: D-Glyceraldehyde 3-phosphate + Pyruvate <=> 1-Deoxy-D-xylulose 5-phosphate. Pyruvate + D-Glyceraldehyde 3-phosphate <=> 1-Deoxy-D-xylulose 5-phosphate + CO2 (R05636, EC 2.2.1.7). Catalysed by 1-deoxy-D-xylulose-5-phosphate synthase: dxs (RMN56_03355).
Step 2: 1-Deoxy-D-xylulose 5-phosphate <=> 2-C-Methyl-D-erythritol 4-phosphate. 2-C-Methyl-D-erythritol 4-phosphate + NADP+ <=> 1-Deoxy-D-xylulose 5-phosphate + NADPH + H+ (R05688, EC 1.1.1.267). Catalysed by 1-deoxy-D-xylulose-5-phosphate reductoisomerase: dxr (RMN56_04295).
Step 3: 2-C-Methyl-D-erythritol 4-phosphate <=> 4-(Cytidine 5'-diphospho)-2-C-methyl-D-erythritol. 2-C-Methyl-D-erythritol 4-phosphate + CTP <=> 4-(Cytidine 5'-diphospho)-2-C-methyl-D-erythritol + Diphosphate (R05633, EC 2.7.7.60). Catalysed by 2-C-methyl-D-erythritol 4-phosphate cytidylyltransferase: ispD (RMN56_13535).
Step 4: 4-(Cytidine 5'-diphospho)-2-C-methyl-D-erythritol <=> 2-Phospho-4-(cytidine 5'-diphospho)-2-C-methyl-D-erythritol. 4-(Cytidine 5'-diphospho)-2-C-methyl-D-erythritol + ATP <=> 2-Phospho-4-(cytidine 5'-diphospho)-2-C-methyl-D-erythritol + ADP (R05634, EC 2.7.1.148). Catalysed by 4-diphosphocytidyl-2-C-methyl-D-erythritol kinase: RMN56_07955.
Step 5: 2-Phospho-4-(cytidine 5'-diphospho)-2-C-methyl-D-erythritol <=> 2-C-Methyl-D-erythritol 2,4-cyclodiphosphate. 2-Phospho-4-(cytidine 5'-diphospho)-2-C-methyl-D-erythritol <=> 2-C-Methyl-D-erythritol 2,4-cyclodiphosphate + CMP (R05637, EC 4.6.1.12). Catalysed by 2-C-methyl-D-erythritol 2,4-cyclodiphosphate synthase: ispF (RMN56_13540).
Step 6: 2-C-Methyl-D-erythritol 2,4-cyclodiphosphate <=> 1-Hydroxy-2-methyl-2-butenyl 4-diphosphate. 2-C-Methyl-D-erythritol 2,4-cyclodiphosphate + 2 Reduced ferredoxin <=> 1-Hydroxy-2-methyl-2-butenyl 4-diphosphate + H2O + 2 Oxidized ferredoxin (R08689, EC 1.17.7.1). Catalysed by (E)-4-hydroxy-3-methylbut-2-enyl-diphosphate synthase: ispG (RMN56_04285). Alternatively: 1-Hydroxy-2-methyl-2-butenyl 4-diphosphate + H2O + Oxidized flavodoxin <=> 2-C-Methyl-D-erythritol 2,4-cyclodiphosphate + Reduced flavodoxin (R10859, EC 1.17.7.3). Catalysed by (E)-4-hydroxy-3-methylbut-2-enyl-diphosphate synthase: ispG.
Step 7: 1-Hydroxy-2-methyl-2-butenyl 4-diphosphate <=> Isopentenyl diphosphate. 1-Hydroxy-2-methyl-2-butenyl 4-diphosphate + 2 Reduced ferredoxin + 2 H+ <=> Isopentenyl diphosphate + 2 Oxidized ferredoxin + H2O (R05884, EC 1.17.7.4). Catalysed by 4-hydroxy-3-methylbut-2-en-1-yl diphosphate reductase: RMN56_07305.
Step 8: Isopentenyl diphosphate <=> Dimethylallyl diphosphate (R01123, EC 5.3.3.2). Catalysed by isopentenyl-diphosphate Delta-isomerase: idi (RMN56_10460).

Siroheme biosynthesis, glutamyl-tRNA => siroheme (module M00846, complete in this genome)
Step 1: L-Glutamyl-tRNA(Glu) <=> (S)-4-Amino-5-oxopentanoate. L-Glutamyl-tRNA(Glu) + NADPH + H+ <=> (S)-4-Amino-5-oxopentanoate + tRNA(Glu) + NADP+ (R04109, EC 1.2.1.70). Catalysed by glutamyl-tRNA reductase: RMN56_14640.
Step 2: (S)-4-Amino-5-oxopentanoate <=> 5-Aminolevulinate. 5-Aminolevulinate <=> (S)-4-Amino-5-oxopentanoate (R02272, EC 5.4.3.8). Catalysed by glutamate-1-semialdehyde 2,1-aminomutase: hemL (RMN56_10015).
Step 3: 5-Aminolevulinate <=> Porphobilinogen. 2 5-Aminolevulinate <=> Porphobilinogen + 2 H2O (R00036, EC 4.2.1.24). Catalysed by porphobilinogen synthase: hemB (RMN56_14655).
Step 4: Porphobilinogen <=> Hydroxymethylbilane. 4 Porphobilinogen + H2O <=> Hydroxymethylbilane + 4 Ammonia (R00084, EC 2.5.1.61). Catalysed by hydroxymethylbilane synthase: hemC (RMN56_14645).
Step 5: Hydroxymethylbilane <=> Uroporphyrinogen III. Hydroxymethylbilane <=> Uroporphyrinogen III + H2O (R03165, EC 4.2.1.75). Catalysed by uroporphyrinogen-III synthase: RMN56_15525; uroporphyrinogen III methyltransferase / synthase: RMN56_14650.
Step 6: Uroporphyrinogen III <=> Precorrin 2. 2 S-Adenosyl-L-methionine + Uroporphyrinogen III <=> 2 S-Adenosyl-L-homocysteine + Precorrin 2 (R03194, EC 2.1.1.107). Catalysed by uroporphyrin-III C-methyltransferase / precorrin-2 dehydrogenase / sirohydrochlorin ferrochelatase: cobA (RMN56_17900); uroporphyrinogen III methyltransferase / synthase: RMN56_14650.
Step 7: Precorrin 2 <=> Sirohydrochlorin. Precorrin 2 + NAD+ <=> Sirohydrochlorin + NADH + H+ (R03947, EC 1.3.1.76). Catalysed by uroporphyrin-III C-methyltransferase / precorrin-2 dehydrogenase / sirohydrochlorin ferrochelatase: cobA.
Step 8: Sirohydrochlorin <=> Siroheme. Siroheme + 2 H+ <=> Fe2+ + Sirohydrochlorin (R02864, EC 4.99.1.4). Catalysed by uroporphyrin-III C-methyltransferase / precorrin-2 dehydrogenase / sirohydrochlorin ferrochelatase: cobA.

Threonine biosynthesis, aspartate => homoserine => threonine (module M00018, complete in this genome)
Step 1: L-Aspartate <=> 4-Phospho-L-aspartate. ATP + L-Aspartate <=> ADP + 4-Phospho-L-aspartate (R00480, EC 2.7.2.4). Catalysed by aspartate kinase: RMN56_12955.
Step 2: 4-Phospho-L-aspartate <=> L-Aspartate 4-semialdehyde. L-Aspartate 4-semialdehyde + Orthophosphate + NADP+ <=> 4-Phospho-L-aspartate + NADPH + H+ (R02291, EC 1.2.1.11). Catalysed by aspartate-semialdehyde dehydrogenase: RMN56_12960, RMN56_17670.
Step 3: L-Aspartate 4-semialdehyde <=> L-Homoserine. L-Homoserine + NAD+ <=> L-Aspartate 4-semialdehyde + NADH + H+ (R01773, EC 1.1.1.3). Catalysed by homoserine dehydrogenase: RMN56_17075. Alternatively: L-Homoserine + NADP+ <=> L-Aspartate 4-semialdehyde + NADPH + H+ (R01775, EC 1.1.1.3). Catalysed by homoserine dehydrogenase: RMN56_17075.
Step 4: L-Homoserine <=> O-Phospho-L-homoserine. ATP + L-Homoserine <=> ADP + O-Phospho-L-homoserine (R01771, EC 2.7.1.39). Catalysed by homoserine kinase: thrB (RMN56_17100).
Step 5: O-Phospho-L-homoserine <=> L-Threonine. O-Phospho-L-homoserine + H2O <=> L-Threonine + Orthophosphate (R01466, EC 4.2.3.1). Catalysed by threonine synthase: RMN56_05585, thrC (RMN56_13990), thrC (RMN56_17080).

Lycopene biosynthesis, geranylgeranyl-PP => lycopene (module M00097, complete in this genome)
Step 1: Geranylgeranyl diphosphate <=> Prephytoene diphosphate. 2 Geranylgeranyl diphosphate <=> Diphosphate + Prephytoene diphosphate (R02065, EC 2.5.1.32). Catalysed by 15-cis-phytoene synthase: RMN56_10445.
Step 2: Prephytoene diphosphate <=> 15-cis-Phytoene. Prephytoene diphosphate <=> Diphosphate + 15-cis-Phytoene (R04218, EC 2.5.1.32). Catalysed by 15-cis-phytoene synthase: RMN56_10445.
Step 3: 15-cis-Phytoene <=> 15,9'-dicis-Phytofluene. Reaction R09653. No gene is listed for this step.
Step 4: 15,9'-dicis-Phytofluene <=> 9,15,9'-tricis-zeta-Carotene. Reaction R09654. No gene is listed for this step.
Step 5: 9,15,9'-tricis-zeta-Carotene <=> 9,9'-dicis-zeta-Carotene. Reaction R09655. No gene is listed for this step.
Step 6: 9,9'-dicis-zeta-Carotene <=> 7,9,9'-tricis-Neurosporene. Reaction R09656. No gene is listed for this step.
Step 7: 7,9,9'-tricis-Neurosporene <=> 7,9,7',9'-tetracis-Lycopene. Reaction R09658. No gene is listed for this step.
Step 8: 7,9,7',9'-tetracis-Lycopene <=> Lycopene. Reaction R07512. No gene is listed for this step.
Step 9: From the product of step 2: 15-cis-Phytoene <=> all-trans-Phytofluene. 15-cis-Phytoene + Acceptor <=> all-trans-Phytofluene + Reduced acceptor (R09692, EC 1.3.99.28, 1.3.99.29, 1.3.99.31). Catalysed by phytoene desaturase: crtI (RMN56_10455).
Step 10: all-trans-Phytofluene <=> all-trans-zeta-Carotene. all-trans-Phytofluene + Acceptor <=> all-trans-zeta-Carotene + Reduced acceptor (R04787, EC 1.3.99.28, 1.3.99.29, 1.3.99.31). Catalysed by phytoene desaturase: crtI.
Step 11: all-trans-zeta-Carotene <=> all-trans-Neurosporene. all-trans-zeta-Carotene + Reduced acceptor + Oxygen <=> all-trans-Neurosporene + 2 H2O + Acceptor (R04798, EC 1.3.99.26, 1.3.99.28, 1.3.99.31). Catalysed by phytoene desaturase: crtI.
Step 12: all-trans-Neurosporene <=> Lycopene. all-trans-Neurosporene + Reduced acceptor + Oxygen <=> Lycopene + Acceptor + 2 H2O (R04800, EC 1.3.99.26, 1.3.99.31). Catalysed by phytoene desaturase: crtI.

Ornithine-ammonia cycle (module M00978, complete in this genome)
Step 1: Ammonia <=> L-Glutamine. ATP + L-Glutamate + Ammonia <=> ADP + Orthophosphate + L-Glutamine (R00253, EC 6.3.1.2). Catalysed by glutamine synthetase: glnA (RMN56_02300), RMN56_04160, glnA (RMN56_19930), glnA (RMN56_19995).
Step 2: L-Glutamine <=> Carbamoyl phosphate. 2 ATP + L-Glutamine + HCO3- + H2O <=> 2 ADP + Orthophosphate + L-Glutamate + Carbamoyl phosphate (R00575, EC 6.3.5.5). Catalysed by carbamoyl-phosphate synthase large subunit: carB (RMN56_00350); carbamoyl-phosphate synthase small subunit: carA (RMN56_00355).
Step 3: Carbamoyl phosphate <=> L-Citrulline. Carbamoyl phosphate + L-Ornithine <=> Orthophosphate + L-Citrulline (R01398, EC 2.1.3.3). Catalysed by ornithine carbamoyltransferase: argF (RMN56_00125), RMN56_29690.
Step 4: L-Citrulline <=> N-(L-Arginino)succinate. ATP + L-Citrulline + L-Aspartate <=> AMP + Diphosphate + N-(L-Arginino)succinate (R01954, EC 6.3.4.5). Catalysed by argininosuccinate synthase: RMN56_00115.
Step 5: N-(L-Arginino)succinate <=> L-Arginine. N-(L-Arginino)succinate <=> Fumarate + L-Arginine (R01086, EC 4.3.2.1). Catalysed by argininosuccinate lyase: argH (RMN56_00110).
Step 6: L-Arginine <=> CO2 + Ammonia. L-Arginine + 2 H2O <=> L-Ornithine + CO2 + 2 Ammonia (R13308, EC 3.5.3.27). Catalysed by arginine dihydrolase: RMN56_12030, RMN56_16870.

Pantothenate biosynthesis, valine/L-aspartate => pantothenate (module M00119, complete in this genome)
Step 1: L-Valine <=> 3-Methyl-2-oxobutanoic acid. Reaction R01214 (RMN56_04940), as in step 5 of module M00019.
Step 2: 3-Methyl-2-oxobutanoic acid <=> 2-Dehydropantoate. 5,10-Methylenetetrahydrofolate + 3-Methyl-2-oxobutanoic acid + H2O <=> Tetrahydrofolate + 2-Dehydropantoate (R01226, EC 2.1.2.11). Catalysed by 3-methyl-2-oxobutanoate hydroxymethyltransferase: panB (RMN56_19920).
Step 3: 2-Dehydropantoate <=> (R)-Pantoate. (R)-Pantoate + NADP+ <=> 2-Dehydropantoate + NADPH + H+ (R02472, EC 1.1.1.169). Catalysed by 2-dehydropantoate 2-reductase: RMN56_07450.
Step 4: New starting compound: L-Aspartate <=> beta-Alanine. L-Aspartate <=> beta-Alanine + CO2 (R00489, EC 4.1.1.11). Catalysed by aspartate 1-decarboxylase: RMN56_13410.
Step 5: (R)-Pantoate + beta-Alanine <=> Pantothenate. ATP + (R)-Pantoate + beta-Alanine <=> AMP + Diphosphate + Pantothenate (R02473, EC 6.3.2.1). Catalysed by pantoate--beta-alanine ligase: panC (RMN56_13405).

Leucine biosynthesis, 2-oxoisovalerate => 2-oxoisocaproate (module M00432, complete in this genome)
Step 1: 3-Methyl-2-oxobutanoic acid + Acetyl-CoA <=> alpha-Isopropylmalate. alpha-Isopropylmalate + CoA <=> Acetyl-CoA + 3-Methyl-2-oxobutanoic acid + H2O (R01213, EC 2.3.3.13). Catalysed by 2-isopropylmalate synthase: cimA (RMN56_04915), leuA (RMN56_12930).
Step 2: alpha-Isopropylmalate <=> (2R,3S)-3-Isopropylmalate. alpha-Isopropylmalate <=> 2-Isopropylmaleate + H2O (R03968, EC 4.2.1.33). Catalysed by 3-isopropylmalate/(R)-2-methylmalate dehydratase large subunit: leuC (RMN56_04815); 3-isopropylmalate/(R)-2-methylmalate dehydratase small subunit: leuD (RMN56_04810). Then: (2R,3S)-3-Isopropylmalate <=> 2-Isopropylmaleate + H2O (R04001, EC 4.2.1.33). Catalysed by 3-isopropylmalate/(R)-2-methylmalate dehydratase large subunit: leuC; 3-isopropylmalate/(R)-2-methylmalate dehydratase small subunit: leuD.
Step 3: (2R,3S)-3-Isopropylmalate => 4-Methyl-2-oxopentanoate. (2R,3S)-3-Isopropylmalate + NAD+ <=> (2S)-2-Isopropyl-3-oxosuccinate + NADH + H+ (R04426, EC 1.1.1.85). Catalysed by 3-isopropylmalate dehydrogenase: RMN56_04945. Then: 4-Methyl-2-oxopentanoate + CO2 <=> (2S)-2-Isopropyl-3-oxosuccinate (R01652). Non-enzymatic.

C10-C20 isoprenoid biosynthesis, bacteria (module M00364, complete in this genome)
Step 1: Dimethylallyl diphosphate + Isopentenyl diphosphate <=> Geranyl diphosphate. Dimethylallyl diphosphate + Isopentenyl diphosphate <=> Diphosphate + Geranyl diphosphate (R01658, EC 2.5.1.1). Catalysed by geranylgeranyl diphosphate synthase, type I: RMN56_10450, RMN56_18885, RMN56_20540.
Step 2: Geranyl diphosphate + Isopentenyl diphosphate <=> trans,trans-Farnesyl diphosphate. Geranyl diphosphate + Isopentenyl diphosphate <=> Diphosphate + trans,trans-Farnesyl diphosphate (R02003, EC 2.5.1.10). Catalysed by geranylgeranyl diphosphate synthase, type I: RMN56_10450, RMN56_18885, RMN56_20540.
Step 3: trans,trans-Farnesyl diphosphate + Isopentenyl diphosphate <=> Geranylgeranyl diphosphate. trans,trans-Farnesyl diphosphate + Isopentenyl diphosphate <=> Diphosphate + Geranylgeranyl diphosphate (R02061, EC 2.5.1.29). Catalysed by geranylgeranyl diphosphate synthase, type I: RMN56_10450, RMN56_18885, RMN56_20540.

Heme biosynthesis, plants and bacteria, glutamate => heme (module M00121, partly present)
Step 1: L-Glutamate <=> L-Glutamyl-tRNA(Glu). tRNA(Glu) + L-Glutamate + ATP <=> L-Glutamyl-tRNA(Glu) + Diphosphate + AMP (R05578, EC 6.1.1.17). Catalysed by glutamyl-tRNA synthetase: gltX (RMN56_19380).
Step 2: L-Glutamyl-tRNA(Glu) <=> (S)-4-Amino-5-oxopentanoate. Reaction R04109 (RMN56_14640), as in step 1 of module M00846.
Step 3: (S)-4-Amino-5-oxopentanoate <=> 5-Aminolevulinate. Reaction R02272 (hemL), as in step 2 of module M00846.
Step 4: 5-Aminolevulinate <=> Porphobilinogen. Reaction R00036 (hemB), as in step 3 of module M00846.
Step 5: Porphobilinogen <=> Hydroxymethylbilane. Reaction R00084 (hemC), as in step 4 of module M00846.
Step 6: Hydroxymethylbilane <=> Uroporphyrinogen III. Reaction R03165 (RMN56_15525, RMN56_14650), as in step 5 of module M00846.
Step 7: Uroporphyrinogen III <=> Coproporphyrinogen III. Uroporphyrinogen III <=> Coproporphyrinogen III + 4 CO2 (R03197, EC 4.1.1.37). Catalysed by uroporphyrinogen decarboxylase: hemE (RMN56_03220).
Step 8: Coproporphyrinogen III <=> Protoporphyrinogen IX. Reaction R03220 or R06895. No gene is listed for this step.
Step 9: Protoporphyrinogen IX <=> Protoporphyrin. Protoporphyrinogen IX + 3 Oxygen <=> Protoporphyrin + 3 Hydrogen peroxide (R03222, EC 1.3.3.4). Catalysed by protoporphyrinogen/coproporphyrinogen III oxidase: hemG (RMN56_03215).
Step 10: Protoporphyrin <=> Heme. Protoporphyrin + Fe2+ <=> Heme + 2 H+ (R00310, EC 4.98.1.1). Catalysed by protoporphyrin/coproporphyrin ferrochelatase: RMN56_22165.

Lysine biosynthesis, DAP aminotransferase pathway, aspartate => lysine (module M00527, partly present)
Step 1: L-Aspartate <=> 4-Phospho-L-aspartate. Reaction R00480 (RMN56_12955), as in step 1 of module M00018.
Step 2: 4-Phospho-L-aspartate <=> L-Aspartate 4-semialdehyde. Reaction R02291 (RMN56_12960, RMN56_17670), as in step 2 of module M00018.
Step 3: L-Aspartate 4-semialdehyde <=> (2S,4S)-4-Hydroxy-2,3,4,5-tetrahydrodipicolinate. L-Aspartate 4-semialdehyde + Pyruvate <=> (2S,4S)-4-Hydroxy-2,3,4,5-tetrahydrodipicolinate + H2O (R10147, EC 4.3.3.7). Catalysed by 4-hydroxy-tetrahydrodipicolinate synthase: dapA (RMN56_03900), RMN56_29410.
Step 4: (2S,4S)-4-Hydroxy-2,3,4,5-tetrahydrodipicolinate <=> 2,3,4,5-Tetrahydrodipicolinate. 2,3,4,5-Tetrahydrodipicolinate + NAD+ + H2O <=> (2S,4S)-4-Hydroxy-2,3,4,5-tetrahydrodipicolinate + NADH + H+ (R04198, EC 1.17.1.8). Catalysed by 4-hydroxy-tetrahydrodipicolinate reductase: dapB (RMN56_03980). Alternatively: 2,3,4,5-Tetrahydrodipicolinate + NADP+ + H2O <=> (2S,4S)-4-Hydroxy-2,3,4,5-tetrahydrodipicolinate + NADPH + H+ (R04199, EC 1.17.1.8). Catalysed by 4-hydroxy-tetrahydrodipicolinate reductase: dapB.
Step 5: 2,3,4,5-Tetrahydrodipicolinate <=> LL-2,6-Diaminoheptanedioate. Reaction R07613. No gene is listed for this step.
Step 6: LL-2,6-Diaminoheptanedioate <=> meso-2,6-Diaminoheptanedioate (R02735, EC 5.1.1.7). Catalysed by diaminopimelate epimerase: dapF (RMN56_03620).
Step 7: meso-2,6-Diaminoheptanedioate <=> L-Lysine. meso-2,6-Diaminoheptanedioate <=> L-Lysine + CO2 (R00451, EC 4.1.1.20). Catalysed by diaminopimelate decarboxylase: lysA (RMN56_17070).

Shikimate pathway, phosphoenolpyruvate + erythrose-4P => chorismate (module M00022, partly present)
Step 1: Phosphoenolpyruvate + D-Erythrose 4-phosphate <=> 2-Dehydro-3-deoxy-D-arabino-heptonate 7-phosphate. Phosphoenolpyruvate + D-Erythrose 4-phosphate + H2O <=> 2-Dehydro-3-deoxy-D-arabino-heptonate 7-phosphate + Orthophosphate (R01826, EC 2.5.1.54). Catalysed by 3-deoxy-7-phosphoheptulonate synthase: RMN56_17645, RMN56_20515.
Step 2: 2-Dehydro-3-deoxy-D-arabino-heptonate 7-phosphate <=> 3-Dehydroquinate. 2-Dehydro-3-deoxy-D-arabino-heptonate 7-phosphate <=> 3-Dehydroquinate + Orthophosphate (R03083, EC 4.2.3.4). Catalysed by 3-dehydroquinate synthase: aroB (RMN56_00395).
Step 3: 3-Dehydroquinate <=> 3-Dehydroshikimate. 3-Dehydroquinate <=> 3-Dehydroshikimate + H2O (R03084, EC 4.2.1.10). Catalysed by 3-dehydroquinate dehydratase II: aroQ (RMN56_00390).
Step 4: 3-Dehydroshikimate <=> Shikimate. Reaction R02413. No gene is listed for this step.
Step 5: Shikimate <=> Shikimate 3-phosphate. ATP + Shikimate <=> ADP + Shikimate 3-phosphate (R02412, EC 2.7.1.71). Catalysed by shikimate kinase: RMN56_00410.
Step 6: Shikimate 3-phosphate <=> 5-O-(1-Carboxyvinyl)-3-phosphoshikimate. Phosphoenolpyruvate + Shikimate 3-phosphate <=> Orthophosphate + 5-O-(1-Carboxyvinyl)-3-phosphoshikimate (R03460, EC 2.5.1.19). Catalysed by 3-phosphoshikimate 1-carboxyvinyltransferase: aroA (RMN56_16575).
Step 7: 5-O-(1-Carboxyvinyl)-3-phosphoshikimate <=> Chorismate. 5-O-(1-Carboxyvinyl)-3-phosphoshikimate <=> Chorismate + Orthophosphate (R01714, EC 4.2.3.5). Catalysed by chorismate synthase: aroC (RMN56_00415).

Tryptophan biosynthesis, chorismate => tryptophan (module M00023, partly present)
Step 1: Chorismate <=> Anthranilate. Chorismate + Ammonia <=> Anthranilate + Pyruvate + H2O (R00985, EC 4.1.3.27). Catalysed by anthranilate synthase component I: RMN56_21170. Alternatively: Chorismate + L-Glutamine <=> Anthranilate + Pyruvate + L-Glutamate (R00986, EC 4.1.3.27). Catalysed by anthranilate synthase component I: RMN56_21170.
Step 2: Anthranilate <=> N-(5-Phospho-D-ribosyl)anthranilate. N-(5-Phospho-D-ribosyl)anthranilate + Diphosphate <=> Anthranilate + 5-Phospho-alpha-D-ribose 1-diphosphate (R01073, EC 2.4.2.18). Catalysed by anthranilate phosphoribosyltransferase: trpD (RMN56_20270).
Step 3: N-(5-Phospho-D-ribosyl)anthranilate <=> 1-(2-Carboxyphenylamino)-1-deoxy-D-ribulose 5-phosphate (R03509, EC 5.3.1.24). Catalysed by phosphoribosyl isomerase A: priA.
Step 4: 1-(2-Carboxyphenylamino)-1-deoxy-D-ribulose 5-phosphate <=> Indoleglycerol phosphate. 1-(2-Carboxyphenylamino)-1-deoxy-D-ribulose 5-phosphate <=> Indoleglycerol phosphate + CO2 + H2O (R03508, EC 4.1.1.48). Catalysed by indole-3-glycerol phosphate synthase: trpC (RMN56_21185).
Step 5: Indoleglycerol phosphate <=> L-Tryptophan. L-Serine + Indoleglycerol phosphate <=> L-Tryptophan + D-Glyceraldehyde 3-phosphate + H2O (R02722, EC 4.2.1.20). Catalysed by tryptophan synthase alpha chain: trpA (RMN56_21195); tryptophan synthase beta chain: trpB (RMN56_21190).

Glyoxylate cycle (module M00012, partly present)
Step 1: Acetyl-CoA + Oxaloacetate <=> Citrate. Citrate + CoA <=> Acetyl-CoA + H2O + Oxaloacetate (R00351, EC 2.3.3.1). Catalysed by citrate synthase: RMN56_09005, RMN56_31830.
Step 2: Citrate <=> cis-Aconitate. Citrate <=> cis-Aconitate + H2O (R01325, EC 4.2.1.3). Catalysed by aconitate hydratase: RMN56_22000.
Step 3: cis-Aconitate <=> Isocitrate. Isocitrate <=> cis-Aconitate + H2O (R01900, EC 4.2.1.3). Catalysed by aconitate hydratase: RMN56_22000.
Step 4: Isocitrate <=> Glyoxylate. Reaction R00479. No gene is listed for this step.
Step 5: Acetyl-CoA + Glyoxylate <=> (S)-Malate. (S)-Malate + CoA <=> Acetyl-CoA + H2O + Glyoxylate (R00472, EC 2.3.3.9). Catalysed by malate synthase: aceB (RMN56_22980).
Step 6: (S)-Malate <=> Oxaloacetate. (S)-Malate + NAD+ <=> Oxaloacetate + NADH + H+ (R00342, EC 1.1.1.37). Catalysed by malate dehydrogenase: mdh (RMN56_16000).

Ubiquinone biosynthesis, prokaryotes, chorismate (+ polyprenyl-PP) => ubiquinol (module M00117, partly present)
Step 1: Chorismate <=> 4-Hydroxybenzoate. Reaction R01302. No gene is listed for this step.
Step 2: 4-Hydroxybenzoate + all-trans-Polyprenyl diphosphate <=> 4-Hydroxy-3-polyprenylbenzoate. all-trans-Polyprenyl diphosphate + 4-Hydroxybenzoate <=> 4-Hydroxy-3-polyprenylbenzoate + Diphosphate (R05000, EC 2.5.1.39). Catalysed by 4-hydroxybenzoate polyprenyltransferase: mqnP (RMN56_09960).
Step 3: 4-Hydroxy-3-polyprenylbenzoate <=> 2-Polyprenylphenol. 2-Polyprenylphenol + CO2 <=> 4-Hydroxy-3-polyprenylbenzoate (R04985, EC 4.1.1.98). Catalysed by 4-hydroxy-3-polyprenylbenzoate decarboxylase: RMN56_09965; flavin prenyltransferase: RMN56_09950.
Step 4: 2-Polyprenylphenol <=> 2-Polyprenyl-6-hydroxyphenol. Reaction R08768. No gene is listed for this step.
Step 5: 2-Polyprenyl-6-hydroxyphenol <=> 2-Polyprenyl-6-methoxyphenol. 2-Polyprenyl-6-hydroxyphenol + S-Adenosyl-L-methionine <=> 2-Polyprenyl-6-methoxyphenol + S-Adenosyl-L-homocysteine (R08769, EC 2.1.1.222). Catalysed by 2-polyprenyl-6-hydroxyphenyl methylase / 3-demethylubiquinone-9 3-methyltransferase: RMN56_13505.
Step 6: 2-Polyprenyl-6-methoxyphenol <=> 2-Methoxy-6-all-trans-polyprenyl-1,4-benzoquinol. Reaction R12658. No gene is listed for this step.
Step 7: 2-Methoxy-6-all-trans-polyprenyl-1,4-benzoquinol <=> 5-Methoxy-2-methyl-3-(all-trans-polyprenyl)benzene-1,4-diol. S-Adenosyl-L-methionine + 2-Methoxy-6-all-trans-polyprenyl-1,4-benzoquinol <=> S-Adenosyl-L-homocysteine + 5-Methoxy-2-methyl-3-(all-trans-polyprenyl)benzene-1,4-diol (R09737, EC 2.1.1.201). Catalysed by demethylmenaquinone methyltransferase / 2-methoxy-6-polyprenyl-1,4-benzoquinol methylase: RMN56_09740.
Step 8: 5-Methoxy-2-methyl-3-(all-trans-polyprenyl)benzene-1,4-diol <=> 3-Demethylubiquinol. Reaction R12067. No gene is listed for this step.
Step 9: 3-Demethylubiquinol <=> Ubiquinol. S-Adenosyl-L-methionine + 3-Demethylubiquinol <=> S-Adenosyl-L-homocysteine + Ubiquinol (R12657, EC 2.1.1.64). Catalysed by 2-polyprenyl-6-hydroxyphenyl methylase / 3-demethylubiquinone-9 3-methyltransferase: RMN56_13505.

Trehalose biosynthesis, D-glucose-1P => trehalose (module M00565, partly present)
Step 1: D-Glucose 1-phosphate <=> ADP-glucose. ATP + D-Glucose 1-phosphate <=> Diphosphate + ADP-glucose (R00948, EC 2.7.7.27). Catalysed by glucose-1-phosphate adenylyltransferase: glgC (RMN56_01510).
Step 2: ADP-glucose <=> Amylose. Reaction R02421. No gene is listed for this step.
Step 3: Amylose <=> Starch (R02110, EC 2.4.1.18). Catalysed by 1,4-alpha-glucan branching enzyme: glgB (RMN56_01525).
